SRR9274595.asm1 (Gibbons-Lab/2021_microbiome_course_data): Lysine biosynthesis
Organism: an organism or community that the file does not name
4 reactions and 3 genes.
The model file names no subsystems; reactions are grouped by the subsystem or pathway that their identifiers have in BiGG, VMH, KEGG or MetaCyc, so a group may be only a fragment of its pathway.

reaction | equation | compartment | EC | gene rule | PMID
Dihydrodipicolinate reductase (NADH) reversible | 2,3-Dihydrodipicolinate + H+ + NADH → NAD+ + 2,3,4,5-Tetrahydrodipicolinate | cytosol | 1.3.1.26 | k141_39_16 | -
L-2,3,4,5-tetrahydrodipicolinate N2-acetyltransferase | Acetyl-CoA + H2O + 2,3,4,5-Tetrahydrodipicolinate ⇌ CoA + N-Acetyl-L-2-amino-6-oxopimelate | cytosol | 2.3.1.-, 2.3.1.89 | - | -
E N-acetyl-L,L-diaminopimelate aminotransferase | L-Glutamate + N-Acetyl-L-2-amino-6-oxopimelate ⇌ 2-Oxoglutarate + N6-Acetyl-LL-2,6-diaminoheptanedioate | cytosol | 2.6.1.- | k141_35_28 | -
N-acetyl-L,L-diaminopimelate deacetylase | H2O + N6-Acetyl-LL-2,6-diaminoheptanedioate ⇌ LL-2,6-Diaminoheptanedioate + Acetate | cytosol | 3.5.1.47 | k141_16_15 | -

Genes: k141_35_28, k141_16_15, k141_39_16